One subsystem of Corynebacterium glutamicum (jmcamza/biotech-strains-gems), a genome-scale metabolic model of Corynebacterium glutamicum: 20 reactions and 21 genes.
The model file names no subsystems; reactions are grouped by the subsystem or pathway that their identifiers have in BiGG, VMH, KEGG or MetaCyc, so a group may be only a fragment of its pathway.

reaction | equation | compartment | EC | gene rule | PMID
3-deoxy-D-arabino-heptulosonate 7-phosphate synthetase | D-Erythrose 4-phosphate + H2O + Phosphoenolpyruvate => 2-Dehydro-3-deoxy-D-arabino-heptonate 7-phosphate + Phosphate | cytosol | 2.5.1.54 | WP_011014936.1 or WP_038583308.1 | -
3-dehydroquinate synthase | 2-Dehydro-3-deoxy-D-arabino-heptonate 7-phosphate => 3-Dehydroquinate + Phosphate | cytosol | 4.2.3.4 | WP_011014486.1 | -
3-dehydroquinate dehydratase, irreversible | 3-Dehydroquinate => 3-Dehydroshikimate + H2O | cytosol | 4.2.1.10 | WP_038582561.1 | -
Shikimate dehydrogenase | 3-Dehydroshikimate + H+ + NADPH <=> NADP+ + Shikimate | cytosol | 1.1.1.282 | WP_011014141.1 or WP_038582562.1 or WP_038584265.1 | -
Shikimate kinase | ATP + Shikimate => ADP + H+ + Shikimate 5-phosphate | cytosol | 2.7.1.71 | WP_038584253.1 | -
3-phosphoshikimate 1-carboxyvinyltransferase | Phosphoenolpyruvate + Shikimate 5-phosphate <=> 5-O-(1-Carboxyvinyl)-3-phosphoshikimate + Phosphate | cytosol | 2.5.1.19 | WP_038583075.1 | -
Chorismate synthase | 5-O-(1-Carboxyvinyl)-3-phosphoshikimate => Chorismate + Phosphate | cytosol | 4.2.3.5 | WP_038584255.1 | -
Anthranilate synthase | Chorismate + L-Glutamine => Anthranilate + L-Glutamate + H+ + Pyruvate | cytosol | 4.1.3.27 | (WP_004567950.1 and WP_038586512.1) or (WP_038586512.1 and WP_038586515.1) | -
Anthranilate phosphoribosyltransferase | Anthranilate + 5-Phospho-alpha-D-ribose 1-diphosphate => Diphosphate + N-(5-Phospho-D-ribosyl)anthranilate | cytosol | 2.4.2.18 | WP_004567950.1 or WP_038586515.1 | -
Phosphoribosylanthranilate isomerase (irreversible) | N-(5-Phospho-D-ribosyl)anthranilate => 1-(2-Carboxyphenylamino)-1-deoxy-D-ribulose 5-phosphate | cytosol | 5.3.1.24 | WP_011898115.1 or WP_038584654.1 | -
Indole-3-glycerol-phosphate synthase | 1-(2-Carboxyphenylamino)-1-deoxy-D-ribulose 5-phosphate + H+ => C'-(3-Indolyl)-glycerol 3-phosphate + CO2 + H2O | cytosol | 4.1.1.48 | WP_003856406.1 or WP_011898115.1 | -
Tryptophan synthase (indoleglycerol phosphate) | C'-(3-Indolyl)-glycerol 3-phosphate + L-Serine => Glyceraldehyde 3-phosphate + H2O + L-Tryptophan | cytosol | 4.2.1.20 | WP_004567953.1 and WP_038586518.1 | -
Tryptophan synthase (indoleglycerol phosphate) | C'-(3-Indolyl)-glycerol 3-phosphate => Glyceraldehyde 3-phosphate + Indole | cytosol | 4.2.1.20 | WP_004567953.1 and WP_038586518.1 | -
Tryptophan synthase (indole) | Indole + L-Serine => H2O + L-Tryptophan | cytosol | 4.2.1.20 | WP_004567953.1 and WP_038586518.1 | -
Phenylalanine transaminase | 2-Oxoglutarate + L-Phenylalanine <=> L-Glutamate + Phenylpyruvate | cytosol | 2.6.1.9 | WP_003862086.1 | -
Tyrosine transaminase | 2-Oxoglutarate + L-Tyrosine <=> 3-(4-Hydroxyphenyl)pyruvate + L-Glutamate | cytosol | 2.6.1.1, 2.6.1.5, 2.6.1.57 | WP_003862086.1 | -
Chorismate mutase | Chorismate => Prephenate | cytosol | 5.4.99.5 | - | -
Prephenate dehydrogenase | NAD+ + Prephenate => 3-(4-Hydroxyphenyl)pyruvate + CO2 + NADH | cytosol | 1.3.1.12 | WP_003855646.1 | -
Prephenate dehydratase | H+ + Prephenate => CO2 + H2O + Phenylpyruvate | cytosol | 4.2.1.91 | WP_038586305.1 | -
Indole 3 pyruvate decarboxylase | H+ + Indolepyruvate <=> CO2 + Indole 3 acetaldehyde | cytosol | 4.1.1.74 | - | -

Subsystem: Tyrosine, Tryptophan, and Phenylalanine Metabolism